Cardiolipin Biosynthesis CL(8:0/11:0/i-15:0/21:0) (SMP0667809)

Organism: Rattus norvegicus
Category: Metabolite Pathway / Metabolic
Propagated by homology from SMP0226872

Description
Cardiolipin (CL) is an important component of the inner mitochondrial membrane where it constitutes about 20% of the total lipid composition. It is essential for the optimal function of numerous enzymes that are involved in mitochondrial energy metabolism (Wikipedia). Cardiolipin biosynthesis occurs mainly in the mitochondria, but there also exists an alternative synthesis route for CDP-diacylglycerol that takes place in the endoplasmic reticulum. This second route may supplement this pathway. All membrane-localized enzymes are coloured dark green in the image. First, dihydroxyacetone phosphate (or glycerone phosphate) from glycolysis is used by the cytosolic enzyme glycerol-3-phosphate dehydrogenase [NAD(+)] to synthesize sn-glycerol 3-phosphate. Second, the mitochondrial outer membrane enzyme glycerol-3-phosphate acyltransferase esterifies an acyl-group to the sn-1 position of sn-glycerol 3-phosphate to form 1-acyl-sn-glycerol 3-phosphate (lysophosphatidic acid or LPA). Third, the enzyme 1-acyl-sn-glycerol-3-phosphate acyltransferase converts LPA into phosphatidic acid (PA or 1,2-diacyl-sn-glycerol 3-phosphate) by esterifying an acyl-group to the sn-2 position of the glycerol backbone. PA is then transferred to the inner mitochondrial membrane to continue cardiolipin synthesis. Fourth, magnesium-dependent phosphatidate cytidylyltransferase catalyzes the conversion of PA into CDP-diacylglycerol. Fifth, CDP-diacylglycerol--glycerol-3-phosphate 3-phosphatidyltransferase synthesizes phosphatidylglycerophosphate (PGP). Sixth, phosphatidylglycerophosphatase and protein-tyrosine phosphatase dephosphorylates PGP to form phosphatidylglycerol (PG). Last, cardiolipin synthase catalyzes the synthesis of cardiolipin by transferring a phosphatidyl group from a second CDP-diacylglycerol to PG. It requires a divalent metal cation cofactor.

References
PMID 15057822, PMID 22673903, PMID 15489334, PMID 15632090